Glycoprotein Metabolism in Yarrowia lipolytica CLIB122
Subsystem of Ylipolytica (BioSystemsUM/merlinv4_paper), a genome-scale metabolic model of Yarrowia lipolytica CLIB122. It holds 7 reactions and 7 genes.

1. Dolichol kinase, EC 2.7.1.108
   CTP + Dolichol => H + CDP + Dolichol_phosphate  (cytoplasm)
   Genes: YALI0E18942g

2. Dolichyl phosphate D mannosyltransferase
   GDP D mannose [cytoplasm] + Dolichol_phosphate [cytoplasm] => GDP [cytoplasm] + Dolichyl phosphate D mannose [endoplasmic_reticulum]
   Genes: YALI0D06281g

3. Dolichyl phosphate mannose protein mannosyltransferase endoplasmic reticular
   Dolichyl phosphate D mannose => Dolichol_phosphate + H + Mannan  (endoplasmic_reticulum)
   Genes: YALI0C23364g and YALI0E05929g and YALI0E15081g

4. Glycolipid 1 3 alpha D mannosyltransferase Golgi apparatus, EC 2.4.1.132
   GDP D mannose + beta D Mannosyldiacetylchitobiosyldiphosphodolichol => H + GDP + alpha D mannosyl beta D mannosyl diacylchitobiosyldiphosphodolichol  (Golgi)
   Genes: YALI0E31797g

5. Glycolipid 1 6 alpha D mannosyltransferase Golgi apparatus
   GDP D mannose + alpha D mannosyl beta D mannosyl diacylchitobiosyldiphosphodolichol => H + alpha D mannosyl 2 beta D mannosyl diacetylchitobiosyldiphosphodolichol + GDP  (Golgi)

6. Glycolipid 1 2 alpha D mannosyltransferase Golgi apparatus, EC 2.4.1.131
   GDP D mannose + alpha D mannosyl 2 beta D mannosyl diacetylchitobiosyldiphosphodolichol => H + GDP + alpha D mannosyl 3 beta D mannosyl diacetylchitodiphosphodolichol  (Golgi)
   Genes: YALI0D08558g

7. Glycolipid 1 2 alpha D mannosyltransferase Golgi apparatus, EC 2.4.1.131
   GDP D mannose + alpha D mannosyl 3 beta D mannosyl diacetylchitodiphosphodolichol => H + GDP + alpha D Mannosyl 4 beta D mannosyl diacetylchitobiosyldiphosphodolichol  (Golgi)
   Genes: YALI0D08558g

Genes: YALI0E18942g, YALI0C23364g, YALI0E05929g, YALI0E15081g, YALI0D06281g, YALI0D08558g, YALI0E31797g